De Novo Triacylglycerol Biosynthesis TG(22:1(13Z)/22:6(4Z,7Z,10Z,13Z,16Z,19Z)/20:4(8Z,11Z,14Z,17Z)) (SMP0023773, PW024648)

Organism: Homo sapiens
Category: Metabolic

Summary
A triglyceride (TG, triacylglycerol, TAG, or triacylglyceride) is an ester derived from glycerol and three fatty acids. Triglycerides are the main constituents of body fat in humans and other animals, as well as vegetable fat. They are also present in the blood to enable the bidirectional transference of adipose fat and blood glucose from the liver, and are a major component of human skin oils. (Wikipedia) De novo biosynthesis of triglycerides is also known as the phosphatidic acid pathway, and it is mainly associated with the liver and adipose tissue. All membrane-localized enzymes are coloured dark green in the image. First, dihydroxyacetone phosphate (or glycerone phosphate) from glycolysis is used by the cytosolic enzyme glycerol-3-phosphate dehydrogenase [NAD(+)] to synthesize sn-glycerol 3-phosphate. Second, the mitochondrial outer membrane enzyme glycerol-3-phosphate acyltransferase esterifies an acyl-group to the sn-1 position of sn-glycerol 3-phosphate to form 1-acyl-sn-glycerol 3-phosphate (lysophosphatidic acid or LPA). The next three steps are localized to the endoplasmic reticulum membrane. The enzyme 1-acyl-sn-glycerol-3-phosphate acyltransferase converts LPA into phosphatidic acid (1,2-diacyl-sn-glycerol 3-phosphate) by esterifying an acyl-group to the sn-2 position of the glycerol backbone. Next, magnesium-dependent phosphatidate phosphatase catalyzes the conversion of phosphatidic acid into diacylglycerol. Last, the enzyme diacylglycerol O-acyltransferase synthesizes triacylglycerol from diacylglycerol and a fatty acyl-CoA.

Proteins
Glycerol-3-phosphate acyltransferase 1, mitochondrial (GPAM, Q9HCL2); Glycerol-3-phosphate dehydrogenase [NAD(+)], cytoplasmic (GPD1, P21695); 1-acyl-sn-glycerol-3-phosphate acyltransferase alpha (AGPAT1, Q99943); Diacylglycerol O-acyltransferase 1 (DGAT1, O75907); Phosphatidate phosphatase LPIN1 (LPIN1, Q14693)

Metabolites
Coenzyme A; DG(22:1(13Z)/22:6(4Z,7Z,10Z,13Z,16Z,19Z)/0:0); Dihydroxyacetone phosphate; Docosahexaenoyl-CoA; Eicosatetraenoyl-CoA; Erucoyl-CoA; Glycerol 3-phosphate; Hydrogen Ion; LPA(22:1(13Z)/0:0); NAD; NADH; PA(22:1(13Z)/22:6(4Z,7Z,10Z,13Z,16Z,19Z)); Phosphate; TG(22:1(13Z)/22:6(4Z,7Z,10Z,13Z,16Z,19Z)/20:4(8Z,11Z,14Z,17Z)); Water

Steps
1. NADH + Dihydroxyacetone phosphate + Hydrogen Ion => NAD + Glycerol 3-phosphate; catalyst: Glycerol-3-phosphate dehydrogenase [NAD(+)], cytoplasmic (GPD1)
2. Glycerol 3-phosphate + Erucoyl-CoA => Coenzyme A + LPA(22:1(13Z)/0:0); catalyst: Glycerol-3-phosphate acyltransferase 1, mitochondrial (GPAM)
3. LPA(22:1(13Z)/0:0) + Docosahexaenoyl-CoA => Coenzyme A + PA(22:1(13Z)/22:6(4Z,7Z,10Z,13Z,16Z,19Z)); catalyst: 1-acyl-sn-glycerol-3-phosphate acyltransferase alpha (AGPAT1)
4. Water + PA(22:1(13Z)/22:6(4Z,7Z,10Z,13Z,16Z,19Z)) => DG(22:1(13Z)/22:6(4Z,7Z,10Z,13Z,16Z,19Z)/0:0) + Phosphate; catalyst: Phosphatidate phosphatase LPIN1 (LPIN1)
5. DG(22:1(13Z)/22:6(4Z,7Z,10Z,13Z,16Z,19Z)/0:0) + Eicosatetraenoyl-CoA => Coenzyme A + TG(22:1(13Z)/22:6(4Z,7Z,10Z,13Z,16Z,19Z)/20:4(8Z,11Z,14Z,17Z)); catalyst: Diacylglycerol O-acyltransferase 1 (DGAT1)

Linked pathways
Glycolysis via Dihydroxyacetone phosphate

References
PMID 18238778, PMID 21873652, PMID 16214399, PMID 8944226, PMID 24549054, PMID 7772607, PMID 14702039, PMID 17974005